output_orthofinder_from_IAI1 (PaulineGHG/aucomana): C4 photosynthetic carbon assimilation cycle, NAD-ME type
Organism: an organism or community that the file does not name
6 reactions and 5 genes.

1. malate dehydrogenase, (decarboxylating, NAD-requiring) (malic enzyme)
   (S)-malate + NAD+ → pyruvate + CO2 + NADH  (cytosol)
   Genes: UTI89_C1697

2. aspartate aminotransferase, PLP-dependent
   L-aspartate + 2-oxoglutarate ⇌ oxaloacetate + L-glutamate  (cytosol)
   Genes: UTI89_C1000

3. aspartate aminotransferase, PLP-dependent
   2-oxoglutarate + L-aspartate ⇌ oxaloacetate + L-glutamate  (cytosol)
   Genes: UTI89_C1000

4. malate dehydrogenase, (decarboxylating, NAD-requiring) (malic enzyme)
   (S)-malate + NAD+ ⇌ oxaloacetate + NADH + H+  (cytosol)
   Genes: (UTI89_C3667) or (UTI89_C1697)

5. phosphoenolpyruvate carboxylase
   phosphoenolpyruvate + hydrogencarbonate → phosphate + oxaloacetate  (cytosol)
   Genes: UTI89_C4547

6. carbonic anhydrase
   hydrogencarbonate + H+ ⇌ CO2 + H2O  (cytosol)
   Genes: UTI89_C0139